Fatty acid activation in an organism or community that the file does not name
Subsystem of iCHO2441 (HamedRst/GEM-engine), a genome-scale metabolic model of an organism or community that the file does not name. It holds 27 reactions and 17 genes.
The model file names no subsystems; reactions are grouped by the subsystem or pathway that their identifiers have in BiGG, VMH, KEGG or MetaCyc, so a group may be only a fragment of its pathway.

- Coenzyme A + ATP(4-) + butyrate => Diphosphate(3-) + AMP(2-) + Butanoyl-CoA in the mitochondrion. fatty-acid--CoA ligase (butanoate), mitochondrial (EC 6.2.1.2), encoded by 100767739 or 100755056 or 100751305 or 100755162.
- ATP(4-) + Coenzyme A + pentadecanoate => AMP(2-) + Diphosphate(3-) + pentadecanoyl Coenzyme A in the cytosol. fatty-acid--CoA ligase, encoded by 100751492 or 100752583 or 100760496 or 100773264 or 100762894 or 100773126 or 100773414.
- ATP(4-) + Coenzyme A + Hexadecenoate (n-C16:1) (n-7) => AMP(2-) + Diphosphate(3-) + Hexadecenoyl-CoA (n-C16:1CoA) (n-7) in the cytosol. fatty-acid--CoA ligase (n-C16:1), encoded by 100751492 or 100752583 or 100760496 or 100773264 or 100762894 or 100773126 or 100773414.
- ATP(4-) + Coenzyme A + margarate => AMP(2-) + Diphosphate(3-) + heptadecanoyl coa in the cytosol. fatty-acid--CoA ligase (n-C17:0), encoded by 100751492 or 100752583 or 100760496 or 100773264 or 100762894 or 100773126 or 100773414.
- ATP(4-) + Coenzyme A + elaidate => AMP(2-) + Diphosphate(3-) + trans-2-octadecenoyl-CoA(4-) in the cytosol. fatty-acid--CoA ligase (n-C18:13), encoded by 100751492 or 100752583 or 100760496 or 100773264 or 100762894 or 100754767 or 100774950 or 100752129 or 100774029 or 100773126 or 100773414.
- ATP(4-) + Coenzyme A + linoleate => AMP(2-) + Diphosphate(3-) + linoleic coenzyme A; 9-cis,12-cis-Linoleic CoA in the cytosol. fatty-acid--CoA ligase (n-C18:21) (EC 6.2.1.3), encoded by 100751492 or 100752583 or 100760496 or 100773264 or 100762894 or 100754767 or 100773126 or 100773414.
- ATP(4-) + Coenzyme A + linoelaidic acid (all trans C18:2) => AMP(2-) + Diphosphate(3-) + linoelaidyl coenzyme A; trans-9,trans-12-Linoleic CoA in the cytosol. fatty-acid--CoA ligase (n-C18:22), encoded by 100751492 or 100752583 or 100760496 or 100773264 or 100762894 or 100754767 or 100773126 or 100773414.
- ATP(4-) + Coenzyme A + gamma-linolenate => AMP(2-) + Diphosphate(3-) + Gamma-linolenoyl-CoA(4-); (6Z,9Z,12Z)-Octadecatrienoyl CoA in the cytosol. fatty-acid--CoA ligase (n-C18:31), encoded by 100751492 or 100752583 or 100760496 or 100773264 or 100762894 or 100754767 or 100773126 or 100773414.
- ATP(4-) + Coenzyme A + alpha-linolenate => AMP(2-) + Diphosphate(3-) + Alpha-Linolenoyl-CoA; (9Z,12Z,15Z)-9,12,15-Octadecatrienoyl CoA in the cytosol. fatty-acid--CoA ligase (n-C18:32) (EC 6.2.1.3), encoded by 100751492 or 100752583 or 100760496 or 100773264 or 100762894 or 100754767 or 100773126 or 100773414.
- ATP(4-) + Coenzyme A + stearidonic acid C18:4, n-3 => AMP(2-) + Diphosphate(3-) + stearidonoyl-CoA in the cytosol. fatty-acid--CoA ligase (n-C18:4), encoded by 100751492 or 100752583 or 100760496 or 100773264 or 100762894 or 100773126 or 100773414.
- ATP(4-) + Coenzyme A + pristanate => AMP(2-) + Diphosphate(3-) + Pristanoyl-CoA; 2,6,10,14-tetramethylpentadecanoyl-CoA in the cytosol. fatty-acid--CoA ligase (n-C19:1), encoded by 100754190.
- ATP(4-) + Coenzyme A + arachidate => AMP(2-) + Diphosphate(3-) + arachidyl coenzyme A in the cytosol. fatty-acid--CoA ligase (n-C20:0), encoded by 100751492 or 100752583 or 100760496 or 100773264 or 100762894 or 100773126 or 100773414.
- ATP(4-) + Coenzyme A + all-cis-icosa-8,11,14-trienoate => AMP(2-) + Diphosphate(3-) + dihomo-gamma-linolenyl coenzyme A in the cytosol. fatty-acid--CoA ligase (n-C20:3), encoded by 100751492 or 100752583 or 100760496 or 100773264 or 100762894 or 100773126 or 100773414.
- ATP(4-) + Coenzyme A + arachidonate => AMP(2-) + Diphosphate(3-) + Arachidonoyl-CoA(4-); all-cis-5,8,11,14-eicosatetraenoyl-CoA in the cytosol. fatty-acid--CoA ligase (n-C20:4) (EC 6.2.1.15), encoded by 100751492 or 100752583 or 100760496 or 100773264 or 100762894 or 100754767 or 100774029 or 100773126 or 100773414.
- ATP(4-) + Coenzyme A + eicosatetranoic acid => AMP(2-) + Diphosphate(3-) + Eicosatetranoyl-coA; (8Z,11Z,14Z,17Z)-eicosatetraenoyl-CoA in the cytosol. fatty-acid--CoA ligase (n-C20:42), encoded by 100751492 or 100752583 or 100760496 or 100773264 or 100762894 or 100754767 or 100774029 or 100773126 or 100773414.
- ATP(4-) + Coenzyme A + timnodonic acid C20:5, n-3 => AMP(2-) + Diphosphate(3-) + Timnodonyl-CoA; cis-eicosa-5,8,11,14,17-pentaenoyl CoA in the cytosol. fatty-acid--CoA ligase (n-C20:5), encoded by 100751492 or 100752583 or 100760496 or 100762894 or 100754767 or 100773126 or 100773414.
- ATP(4-) + Coenzyme A + phytanate => AMP(2-) + Diphosphate(3-) + phytanoyl-CoA(4-) in the cytosol. fatty-acid--CoA ligase (n-C20:6) (EC 6.2.1.24), encoded by 100754190.
- ATP(4-) + Coenzyme A + adrenic acid; 7Z,10Z,13Z,16Z-docosatetraenoic acid => AMP(2-) + Diphosphate(3-) + adrenyl CoA; 7Z,10Z,13Z,16Z-docosatetraenoyl CoA in the cytosol. fatty-acid--CoA ligase (n-C22:4), encoded by 100774950 or 100754190 or 100752129 or 100765865 or 100774029 or 100773126 or 100773414.
- ATP(4-) + Coenzyme A + docosa-4,7,10,13,16-pentaenoic acid => AMP(2-) + Diphosphate(3-) + docosa-4,7,10,13,16-pentaenoyl coenzyme A in the cytosol. fatty-acid--CoA ligase (n-C22:51), encoded by 100774950 or 100754190 or 100752129 or 100765865 or 100774029 or 100773126 or 100773414.
- ATP(4-) + Coenzyme A + clupanodonic acid; all-cis-7,10,13,16,19-docosapentaenoic acid => AMP(2-) + Diphosphate(3-) + clupanodonyl CoA; all-cis-7,10,13,16,19-docosapentaenoyl-CoA in the cytosol. fatty-acid--CoA ligase (n-C22:52), encoded by 100774950 or 100754190 or 100752129 or 100765865 or 100774029 or 100773126 or 100773414.
- ATP(4-) + Coenzyme A + Lignocerate; Tetracosanoic acid => AMP(2-) + Diphosphate(3-) + Lignocericyl CoA in the cytosol. fatty-acid--CoA ligase (n-C24:0), encoded by 100751492 or 100773264 or 100762894 or 100774950 or 100754190 or 100752129 or 100765865 or 100774029 or 100773126 or 100773414.
- ATP(4-) + Coenzyme A + Nervonate; cis-15-Tetracosenoate => AMP(2-) + Diphosphate(3-) + nervonyl CoA; (Z)-Tetracos-15-enoyl CoA in the cytosol. fatty-acid--CoA ligase (n-C24:1), encoded by 100754767.
- ATP(4-) + Coenzyme A + Tetracosatetraenoic acid (24:4n-6) => AMP(2-) + Diphosphate(3-) + tetracosatetraenoyl CoA in the cytosol. fatty-acid--CoA ligase (n-C24:41), encoded by 100774950 or 100754190 or 100752129 or 100765865 or 100774029 or 100773126 or 100773414.
- ATP(4-) + Coenzyme A + tetracosapentaenoic acid, n-6 => AMP(2-) + Diphosphate(3-) + tetracosapentaenoyl CoA, n-6 in the cytosol. fatty-acid--CoA ligase (n-C24:51), encoded by 100774950 or 100754190 or 100752129 or 100765865 or 100774029 or 100773126 or 100773414.
- ATP(4-) + Coenzyme A + tetracosapentaenoic acid, n-3 => AMP(2-) + Diphosphate(3-) + (9Z,12Z,15Z,18Z,21Z)-tetracosapentaenoyl-CoA, n-3 in the cytosol. fatty-acid--CoA ligase (n-C24:52), encoded by 100774950 or 100754190 or 100752129 or 100765865 or 100774029 or 100773126 or 100773414.
- ATP(4-) + Coenzyme A + tetracosahexaenoate, n-3 => AMP(2-) + Diphosphate(3-) + Tetracosahexaenoyl-CoA; tetracosa-6,9,12,15,18,21-all-cis-hexaenoyl-CoA in the cytosol. fatty-acid--CoA ligase (n-C24:61), encoded by 100774950 or 100754190 or 100752129 or 100765865 or 100774029 or 100773126 or 100773414.
- ATP(4-) + Coenzyme A + Cerotate;hexacosanoate (n-C26:0) => AMP(2-) + Diphosphate(3-) + Hexacosanoyl-CoA (n-C26:0CoA) in the cytosol. fatty-acid--CoA ligase (n-C26:0), encoded by 100774950 or 100754190 or 100752129 or 100765865 or 100774029 or 100773126 or 100773414.

Genes: 100767739, 100755056, 100751305, 100755162, 100751492, 100752583, 100760496, 100773264, 100762894, 100773126, 100773414, 100754767, 100774950, 100752129, 100774029, 100754190, 100765865